One subsystem of AGORA 1.03 Bacillus megaterium DSM319, a genome-scale metabolic model of Bacillus megaterium DSM319: 17 reactions and 32 genes.

1. aldehyde dehydrogenase (aminoacetaldehyde, nad[c])
   Aminoacetaldehyde + H2O + NAD+ <=> Glycine + 2 H+ + NADH  (cytosol)
   Genes: g.2568.peg.2938 or g.2568.peg.261 or g.2568.peg.1787 or g.2568.peg.1461 or g.2568.peg.1854

2. 2-Oxogluterate synthase
   CO2 + NADH + Succinyl-CoA => 2-Oxoglutarate + CoA + NAD+  (cytosol)
   Genes: 592022.4.peg.2905 or 592022.4.peg.2906

3. alcohol dehydrogenase (glycerol), EC 1.1.1.21, 1.1.1.72
   D-Glyceraldehyde + H+ + NADH <=> Glycerol + NAD+  (cytosol)
   Genes: g.2568.peg.2985 or g.2568.peg.214 or g.2568.peg.1667 or g.2568.peg.1514 or g.2568.peg.2910 or g.2568.peg.3245 or g.2568.peg.2682

4. alcohol dehydrogenase (butanol), EC 1.1.1, 1.1.1.-
   butanol + NAD+ <=> Butanal + H+ + NADH  (cytosol)
   Genes: unknown gene and (g.2568.peg.4378 or g.2568.peg.1166 or g.2568.peg.2690)

5. Lactaldehyde Dehydrogenase, EC 1.2.1.22
   H2O + (S)-lactaldehyde + NAD+ => 2 H+ + (S)-lactate + NADH  (cytosol)
   Genes: g.2568.peg.1899

6. S lactate acetaldehyde lyase formate forming, irreversible
   (S)-lactate => acetaldehyde + Formate  (cytosol)
   Genes: g.2568.peg.1492

7. acetaldehyde dehydrogenase (acetylating), EC 1.2.1.10
   acetaldehyde + CoA + NAD+ <=> Acetyl-CoA + H+ + NADH  (cytosol)
   Genes: g.2568.peg.2273

8. Acetyl-CoA:carbon-dioxide ligase (ADP-forming)
   Acetyl-CoA + Carboxybiotin-carboxyl-carrier protein => Holocarboxylase (biotin covalent bound to Lys residue of apoC) + Malonyl-CoA  (cytosol)
   Genes: (g.2568.peg.3401 or g.2568.peg.4627) and (g.2568.peg.3401 or g.2568.peg.4077)

9. phosphotransacetylase, EC 2.3.1.8
   Acetyl-CoA + phosphate <=> Acetyl phosphate + CoA  (cytosol)
   Genes: g.2568.peg.4442

10. acetate kinase, EC 2.7.2.1, 2.7.2.15
   acetate + ATP <=> Acetyl phosphate + ADP  (cytosol)
   Genes: g.2568.peg.4241

11. L-Lactate dehydrogenase (ubiquinone), EC 1.1.2.3
   (S)-lactate + Ubiquinone-8 => pyruvate + Ubiquinol-8  (cytosol)
   Genes: g.2568.peg.3756

12. L-Lactate dehydrogenase, reversible
   2 Ferricytochrome c + (S)-lactate <=> 2 Ferrocytochrome C + 2 H+ + pyruvate  (cytosol)
   Genes: g.2568.peg.3756

13. pyruvate oxidase
   H2O + pyruvate + Ubiquinone-8 => acetate + CO2 + Ubiquinol-8  (cytosol)
   Genes: g.2568.peg.1289 or g.2568.peg.105

14. L-Lactate dehydrogenase (menaquinone), EC 1.1.2.3
   (S)-lactate + Menaquinone 8 => Menaquinol 8 + pyruvate  (cytosol)
   Genes: g.2568.peg.3756

15. Malic Enzyme (NADP), EC 1.1.1.40
   (S)-malate(2-) + NADP+ => CO2 + NADPH + pyruvate  (cytosol)
   Genes: g.2568.peg.2406 or g.2568.peg.4917

16. Methylglyoxal Synthase, EC 4.2.3.3
   Dihydroxyacetone phosphate => methylglyoxal + phosphate  (cytosol)
   Genes: g.2568.peg.670

17. phosphoenolpyruvate carboxylase, EC 4.1.1.31
   CO2 + H2O + Phosphoenolpyruvate => H+ + Oxaloacetate + phosphate  (cytosol)
   Genes: g.2568.peg.4187

Genes: g.2568.peg.2938, g.2568.peg.261, g.2568.peg.1787, g.2568.peg.1461, g.2568.peg.1854, g.2568.peg.2273, g.2568.peg.3401, g.2568.peg.4627, g.2568.peg.4077, g.2568.peg.4241, 592022.4.peg.2905, 592022.4.peg.2906, g.2568.peg.2985, g.2568.peg.214, g.2568.peg.1667, g.2568.peg.1514, g.2568.peg.2910, g.2568.peg.3245, g.2568.peg.2682, g.2568.peg.4378, g.2568.peg.1166, g.2568.peg.2690, g.2568.peg.1492, g.2568.peg.1899, g.2568.peg.3756, g.2568.peg.2406, g.2568.peg.4917, g.2568.peg.670, g.2568.peg.1289, g.2568.peg.105, g.2568.peg.4187, g.2568.peg.4442

Subsystem: Pyruvate metabolism